Arginine and proline metabolism in Lactobacillus kalixensis DSM 16043
Subsystem of EMBL GEMs Lactobacillus kalixensis DSM 16043, a genome-scale metabolic model of Lactobacillus kalixensis DSM 16043. It holds 6 reactions and 6 genes.
The model file names no subsystems; reactions are grouped by the subsystem or pathway that their identifiers have in BiGG, VMH, KEGG or MetaCyc, so a group may be only a fragment of its pathway.

- 4-Aminobutanoate + 2-Oxoglutarate => L-Glutamate + Succinic semialdehyde in the cytosol. 4-aminobutyrate transaminase (EC 2.6.1.19), no gene assigned.
- H2O + Nicotinamide adenine dinucleotide + Succinic semialdehyde => 2 H+ + Nicotinamide adenine dinucleotide - reduced + Succinate in the cytosol. Succinate-semialdehyde dehydrogenase (NAD) (EC 1.2.1.24), encoded by WP_057798215.1.
- H2O + Nicotinamide adenine dinucleotide phosphate + Succinic semialdehyde => 2 H+ + Nicotinamide adenine dinucleotide phosphate - reduced + Succinate in the cytosol. Succinate-semialdehyde dehydrogenase (NADP) (EC 1.2.1.79), encoded by WP_057798215.1 or WP_057799198.1 or WP_083478032.1.
- 2 ATP + L-Glutamine + H2O + Bicarbonate => 2 ADP + Carbamoyl phosphate + L-Glutamate + 2 H+ + Phosphate in the cytosol. Carbamoyl-phosphate synthase (glutamine-hydrolysing) (EC 6.3.5.5), encoded by WP_057799456.1 and WP_057799458.1.
- H+ + Ornithine => CO2 + Putrescine in the cytosol. Ornithine Decarboxylase (EC 4.1.1.17), encoded by WP_057798575.1.
- 2-Oxoglutarate + Putrescine => 4-Aminobutanal + L-Glutamate in the cytosol. Putrescine Transaminase (EC 2.6.1.82), no gene assigned.

Genes: WP_057799456.1, WP_057799458.1, WP_057798575.1, WP_057798215.1, WP_057799198.1, WP_083478032.1